# Tyrosine metabolism - Microbacterium sp. HA-8
KEGG pathway mici00350
Organism: Microbacterium sp. HA-8 (Prokaryotes > Bacteria > Actinomycetota > Microbacterium)
The steps and any description are KEGG's general ones. This genome's genes are matched to them by orthology.
Class: Metabolism > Amino acid metabolism

## Reactions
- L-Tyrosine <=> 3-(4-Hydroxyphenyl)pyruvate. L-Tyrosine + 2-Oxoglutarate <=> 3-(4-Hydroxyphenyl)pyruvate + L-Glutamate (R00734, EC 2.6.1.1, 2.6.1.9). Catalysed by aspartate aminotransferase: AB2L57_14570; histidinol-phosphate aminotransferase: AB2L57_07445, AB2L57_17050.
- Succinate semialdehyde => Succinate. Succinate semialdehyde + NAD+ + H2O <=> Succinate + NADH + H+ (R00713, EC 1.2.1.16). Catalysed by succinate-semialdehyde dehydrogenase / glutarate-semialdehyde dehydrogenase: AB2L57_01815, AB2L57_03760, AB2L57_14500, AB2L57_14505.
- Succinate semialdehyde => Succinate. Succinate semialdehyde + NADP+ + H2O <=> Succinate + NADPH + H+ (R00714, EC 1.2.1.16, 1.2.1.79). Catalysed by succinate-semialdehyde dehydrogenase / glutarate-semialdehyde dehydrogenase: AB2L57_01815, AB2L57_03760, AB2L57_14500, AB2L57_14505.
